Pathway: Riboflavin metabolism - Streptomyces sp. JL2001
KEGG pathway stjl00740
Organism: Streptomyces sp. JL2001 (Prokaryotes > Bacteria > Actinomycetota > Streptomyces)
The steps and any description are KEGG's general ones. This genome's genes are matched to them by orthology.
Only part of this genome's gene assignments is listed here.
Class: Metabolism > Metabolism of cofactors and vitamins

Reactions:
* 2,5-Diamino-6-(5-phospho-D-ribosylamino)pyrimidin-4(3H)-one => 5-Amino-6-(5'-phosphoribosylamino)uracil. 2,5-Diamino-6-(5-phospho-D-ribosylamino)pyrimidin-4(3H)-one + H2O <=> 5-Amino-6-(5'-phosphoribosylamino)uracil + Ammonia (R03459, EC 3.5.4.26). Catalysed by diaminohydroxyphosphoribosylaminopyrimidine deaminase / 5-amino-6-(5-phosphoribosylamino)uracil reductase: ribD (ACE1OA_29110).
* 5-Amino-6-(5'-phosphoribosylamino)uracil => 5-Amino-6-(5'-phospho-D-ribitylamino)uracil. 5-Amino-6-(5'-phospho-D-ribitylamino)uracil + NADP+ <=> 5-Amino-6-(5'-phosphoribosylamino)uracil + NADPH + H+ (R03458, EC 1.1.1.193). Catalysed by diaminohydroxyphosphoribosylaminopyrimidine deaminase / 5-amino-6-(5-phosphoribosylamino)uracil reductase: ribD.
* 5-Amino-6-(1-D-ribitylamino)uracil + L-3,4-Dihydroxybutan-2-one 4-phosphate => 6,7-Dimethyl-8-(D-ribityl)lumazine. 5-Amino-6-(1-D-ribitylamino)uracil + L-3,4-Dihydroxybutan-2-one 4-phosphate <=> 6,7-Dimethyl-8-(D-ribityl)lumazine + 2 H2O + Orthophosphate (R04457, EC 2.5.1.78). Catalysed by 6,7-dimethyl-8-ribityllumazine synthase: ribH (ACE1OA_29130).
